Pyruvate metabolism in Vibrio cholerae serotype O1 (strain ATCC 39315 / El Tor Inaba N16961)
Subsystem of Path2Models BMID000000140885, a genome-scale metabolic model of Vibrio cholerae serotype O1 (strain ATCC 39315 / El Tor Inaba N16961). It holds 41 reactions and 59 genes.
The model assigns no subsystems; reactions are grouped by the KEGG pathway of their KEGG reaction, so a group may be only a fragment of its pathway. Arrows are two-way because the pipeline did not curate directions.

- CoA + acetoacetyl-CoA(4-) <-> 2 acetyl-CoA(4-) in the intracellular. Acetyl-CoA:acetyl-CoA C-acetyltransferase (EC 2.3.1.16, 2.3.1.9), encoded by VCA0690.
- dihydrolipoylprotein + acetyl-CoA(4-) <-> CoA + [Dihydrolipoyllysine-residue acetyltransferase] S-acetyldihydrolipoyllysine in the intracellular. acetyl-CoA:enzyme N6-(dihydrolipoyl)lysine S-acetyltransferase (EC 2.3.1.12), encoded by VC2413 or VC2412 or VC2414 or VC2638.
- H(+) + [Dihydrolipoyllysine-residue acetyltransferase] S-acetyldihydrolipoyllysine + Thiamine diphosphate <-> 2-Hydroxyethyl-ThPP + Enzyme N6-(lipoyl)lysine in the intracellular. R03270 (EC 1.2.4.1), encoded by VC2414 or VC2412 or VC2413 or VC2638.
- H(+) + H(+) + pyruvate + Thiamine diphosphate <-> CO(2) + 2-Hydroxyethyl-ThPP in the intracellular. pyruvate:thiamin diphosphate acetaldehydetransferase (decarboxylating) (EC 1.2.4.1, 2.2.1.6, 4.1.1.1), encoded by VC2414 or VC0030 or VC0031 or VC1590 or VC2482 or VC2483 or VC2412 or VC2413 or VC2638.
- CO(2) + ADP + phosphoenolpyruvate <-> ATP + oxaloacetate in the intracellular. ATP:oxaloacetate carboxy-lyase (transphosphorylating;phosphoenolpyruvate-forming) (EC 4.1.1.49), encoded by VC2738 or VC2646.
- H(+) + NADH(2-) + oxaloacetate <-> NAD(+) + (S)-malate in the intracellular. (S)-malate:NAD+ oxidoreductase (EC 1.1.1.299, 1.1.1.37, 1.1.1.38), encoded by VC0432.
- H2O + fumarate(2-) <-> (S)-malate in the intracellular. (S)-malate hydro-lyase (fumarate-forming) (EC 4.2.1.2), encoded by VC1304 or VC1573.
- NAD(+) + (S)-malate <-> NADH(2-) + CO(2) + pyruvate in the intracellular. (S)-malate:NAD+ oxidoreductase (decarboxylating) (EC 1.1.1.38, 1.1.1.39, 1.1.1.40, 4.1.1.3), encoded by VC1188 or VC2681.
- H(+) + oxaloacetate + phosphate <-> CO(2) + H2O + phosphoenolpyruvate in the intracellular. phosphate:oxaloacetate carboxy-lyase (adding phosphate;phosphoenolpyruvate-forming) (EC 4.1.1.31), encoded by VC2646 or VC2738.
- H(+) + oxaloacetate <-> CO(2) + pyruvate in the intracellular. oxaloacetate carboxy-lyase (pyruvate-forming) (EC 1.1.1.38, 1.1.1.40, 4.1.1.-, 4.1.1.3), encoded by VC0549 or VC0550 or VC0551 or VC0792 or VC0793m or VC0794.
- CO(2) + pyruvate + NADPH <-> NADP(+) + (S)-malate in the intracellular. (S)-Malate:NADP+ oxidoreductase(oxaloacetate-decarboxylating) (EC 1.1.1.38, 1.1.1.39, 1.1.1.40, 4.1.1.3), encoded by VC2681.
- H2O + acetyl-CoA(4-) + glyoxylate <-> H(+) + CoA + (S)-malate in the intracellular. acetyl-CoA:glyoxylate C-acetyltransferase (thioester-hydrolysing, carboxymethyl-forming) (EC 2.3.3.9, 4.1.3.2), encoded by VC0734 or VCA0957.
- pyruvate + (S)-malate <-> (S)-lactate + oxaloacetate in the intracellular. (S)-Lactate:oxaloacetate oxidoreductase (EC 1.1.99.7), encoded by VCA0984.
- 2 H(+) + pyruvate + 2 ferrocytochrome c <-> (S)-lactate + 2 ferricytochrome c in the intracellular. (S)-Lactate:ferricytochrome-c 2-oxidoreductase (EC 1.1.2.3), encoded by VCA0984.
- H(+) + NADH(2-) + pyruvate <-> (S)-lactate + NAD(+) in the intracellular. (S)-Lactate:NAD+ oxidoreductase (EC 1.1.1.27), encoded by VCA0984.
- H2O + acetaldehyde + NAD(+) <-> 2 H(+) + NADH(2-) + acetate in the intracellular. Acetaldehyde:NAD+ oxidoreductase (EC 1.17.1.4, 1.2.1.18, 1.2.1.19, 1.2.1.21, 1.2.1.22, 1.2.1.24, 1.2.1.28, 1.2.1.3, 1.2.1.31, 1.2.1.32, 1.2.1.36, 1.2.1.39, 1.2.1.41, 1.2.1.46, 1.2.1.47, 1.2.1.48, 1.2.1.5, 1.2.1.69, 1.2.1.8, 1.5.1.12), encoded by VC0819 or VC1819.
- acetyl phosphate(2-) + ADP <-> acetate + ATP in the intracellular. ATP:acetate phosphotransferase (EC 2.7.2.1, 2.7.2.15), encoded by VC1098 or VCA0235.
- H(+) + acetate + ATP <-> diphosphate(3-) + acetyl AMP in the intracellular. ATP:acetate adenylyltransferase (EC 6.2.1.1), encoded by VC0298.
- H(+) + AMP + acetyl-CoA(4-) <-> CoA + acetyl AMP in the intracellular. acetyl adenylate:CoA acetyltransferase (EC 6.2.1.1), encoded by VC0298.
- acetyl phosphate(2-) + phosphate <-> diphosphate(3-) + acetate in the intracellular. diphosphate:acetate phosphotransferase (EC 2.7.2.12), encoded by VC1098 or VCA0235.
- H2O + NADP(+) + acetaldehyde <-> 2 H(+) + acetate + NADPH in the intracellular. Acetaldehyde:NADP+ oxidoreductase (EC 1.2.1.3, 1.2.1.4, 1.2.1.5), encoded by VC0819 or VC1819.
- H2O + acetyl phosphate(2-) <-> H(+) + acetate + phosphate in the intracellular. Acetyl phosphate phosphohydrolase (EC 3.6.1.7), encoded by VC1355.
- CoA + acetate + ATP <-> acetyl-CoA(4-) + ADP + phosphate in the intracellular. Acetate:CoA ligase (ADP-forming) (EC 6.2.1.13), encoded by VC0298.
- H2O + acetyl-CoA(4-) + 3-methyl-2-oxobutanoate <-> H(+) + CoA + (2S)-2-isopropylmalate(2-) in the intracellular. acetyl-CoA:3-methyl-2-oxobutanoate C-acetyltransferase (thioester-hydrolysing, carboxymethyl-forming) (EC 2.3.3.13, 4.1.3.12), encoded by VC2490.
- H(+) + NADH(2-) + acetyl-CoA(4-) <-> CoA + acetaldehyde + NAD(+) in the intracellular. acetaldehyde:NAD+ oxidoreductase (CoA-acetylating) (EC 1.2.1.10), encoded by VC2033.
- H(+) + NADH(2-) + Enzyme N6-(lipoyl)lysine <-> dihydrolipoylprotein + NAD(+) in the intracellular. enzyme N6-(dihydrolipoyl)lysine:NAD+ oxidoreductase (EC 1.8.1.4), encoded by VC2412 or VC2638 or VC2086 or VC2087 or VC2413 or VC2414.
- H(+) + NADH(2-) + pyruvate <-> (R)-lactate + NAD(+) in the intracellular. (R)-Lactate:NAD+ oxidoreductase (EC 1.1.1.28), encoded by VCA0192.
- H(+) + (R)-lactate + glutathione <-> (R)-S-lactoylglutathionate(1-) + H2O in the intracellular. (R)-S-Lactoylglutathione hydrolase (EC 3.1.2.6), encoded by VC2236.
- methylglyoxal + glutathione <-> (R)-S-lactoylglutathionate(1-) in the intracellular. (R)-S-Lactoylglutathione methylglyoxal-lyase (isomerizing) (EC 4.4.1.5), encoded by VC1010.
- CoA + acetyl phosphate(2-) <-> acetyl-CoA(4-) + phosphate in the intracellular. acetyl-CoA:phosphate acetyltransferase (EC 2.3.1.8), encoded by VC1097.
- CoA + pyruvate <-> acetyl-CoA(4-) + formate in the intracellular. Acetyl-CoA:formate C-acetyltransferase (EC 1.97.1.4, 2.3.1.54), encoded by VC1866 or VC2412 or VC2413 or VC2414 or VC2638.
- H(+) + malonyl-CoA(5-) + ADP + phosphate <-> acetyl-CoA(4-) + ATP + bicarbonate in the intracellular. Acetyl-CoA:carbon-dioxide ligase (ADP-forming) (EC 6.4.1.2), encoded by VC0295 or VC0296 or VC1000 or VC2244.
- pyruvate + ATP + bicarbonate <-> H(+) + oxaloacetate + ADP + phosphate in the intracellular. Pyruvate:carbon-dioxide ligase (ADP-forming) (EC 6.4.1.1), encoded by VC0549 or VC0550 or VC0551 or VC0792 or VC0793m or VC0794.
- H(+) + oxaloacetate + GTP <-> CO(2) + GDP(2-) + phosphoenolpyruvate in the intracellular. GTP:oxaloacetate carboxy-lyase (adding GTP;phosphoenolpyruvate-forming) (EC 4.1.1.32), encoded by VC2646 or VC2738.
- H(+) + CO(2) + reduced ferredoxin + acetyl-CoA(4-) <-> CoA + oxidized ferredoxin + pyruvate in the intracellular. pyruvate:ferredoxin 2-oxidoreductase (CoA-acetylating) (EC 1.2.7.-, 1.2.7.1), encoded by VC1866 or VC2412 or VC2413 or VC2414 or VC2638 or VCA0530.
- pyruvate + ATP <-> H(+) + ADP + phosphoenolpyruvate in the intracellular. ATP:pyruvate 2-O-phosphotransferase (EC 2.7.1.40), encoded by VC0485 or VC2008 or VCA0708 or VC0756 or VCA0987.
- H2O + pyruvate + ATP <-> 2 H(+) + AMP + phosphoenolpyruvate + phosphate in the intracellular. ATP:pyruvate,water phosphotransferase (EC 2.7.9.2), encoded by VCA0987 or VC0485 or VC2008 or VCA0708.
- pyruvate + ribonucleoside triphosphate <-> ribonucleoside diphosphate + phosphoenolpyruvate in the intracellular. NTP:pyruvate O2-phosphotransferase (EC 2.7.1.40), encoded by VC0485 or VC2008 or VCA0708 or VCA0987.
- H(+) + CO(2) + phosphoenolpyruvate + IDP <-> ITP(3-) + oxaloacetate in the intracellular. ITP:oxaloacetate carboxy-lyase (adding ITP; phosphoenolpyruvate-forming) (EC 4.1.1.32, 4.1.1.49), encoded by VC2646 or VC2738.
- H(+) + oxaloacetate + NADPH <-> NADP(+) + (S)-malate in the intracellular. (S)-malate:NADP+ oxidoreductase (EC 1.1.1.299, 1.1.1.82), encoded by VC0432.
- succinate(2-) + Ubiquinone <-> Ubiquinol + fumarate(2-) in the intracellular. Succinate:ubiquinone oxidoreductase (EC 1.3.5.1), encoded by VC2088 or VC2089 or VC2090 or VC2091 or VC2656 or VC2657 or VC2658 or VC2659.